A KEGG organism pathway
Organism: Rhodococcus sp. ZPP (Prokaryotes > Bacteria > Actinomycetota > Rhodococcus)
Genes are placed on KEGG's reference pathway by orthology. The organism may not use every step.
Only part of this genome's gene assignments is listed here.

## Reactions
- Propenoyl-CoA <=> 3-Hydroxypropionyl-CoA. 3-Hydroxypropionyl-CoA <=> Propenoyl-CoA + H2O (R03045, EC 4.2.1.17). Catalysed by enoyl-CoA hydratase: HYG77_10695, HYG77_13605, HYG77_18225, HYG77_21810.
- 3-Oxopropanoate => Acetyl-CoA. 3-Oxopropanoate + CoA + NAD+ <=> Acetyl-CoA + CO2 + NADH + H+ (R00705, EC 1.2.1.18, 1.2.1.27). Catalysed by malonate-semialdehyde dehydrogenase (acetylating) / methylmalonate-semialdehyde dehydrogenase: HYG77_05620, HYG77_15145.
- 3-Oxopropanoate => Acetyl-CoA. 3-Oxopropanoate + CoA + NADP+ <=> Acetyl-CoA + CO2 + NADPH + H+ (R00706, EC 1.2.1.18). Catalysed by malonate-semialdehyde dehydrogenase (acetylating) / methylmalonate-semialdehyde dehydrogenase: HYG77_05620, HYG77_15145.
- (2S,3R)-3-Hydroxybutane-1,2,3-tricarboxylate <=> Succinate. (2S,3R)-3-Hydroxybutane-1,2,3-tricarboxylate <=> Pyruvate + Succinate (R00409, EC 4.1.3.30). Catalysed by isocitrate/methylisocitrate lyase: aceA (HYG77_08330).
- Propanoyl phosphate <=> Propanoyl-CoA. Propanoyl-CoA + Orthophosphate <=> Propanoyl phosphate + CoA (R00921, EC 2.3.1.8). Catalysed by phosphate acetyltransferase: pta (HYG77_08680).
- Thiamin diphosphate + 2-Oxobutanoate => 2-(alpha-Hydroxypropyl)thiamine diphosphate. 2-Oxobutanoate + Thiamin diphosphate <=> 2-(alpha-Hydroxypropyl)thiamine diphosphate + CO2 (R10996, EC 1.2.4.4). Catalysed by 2-oxoisovalerate dehydrogenase E1 component subunit alpha: pdhA (HYG77_05720); 2-oxoisovalerate dehydrogenase E1 component: HYG77_30455.
- 2-(alpha-Hydroxypropyl)thiamine diphosphate + Enzyme N6-(lipoyl)lysine <=> Enzyme N6-(S-propyldihydrolipoyl)lysine + Thiamin diphosphate (R10997, EC 1.2.4.4). Catalysed by 2-oxoisovalerate dehydrogenase E1 component subunit alpha: pdhA; 2-oxoisovalerate dehydrogenase E1 component: HYG77_30455.
- Enzyme N6-(S-propyldihydrolipoyl)lysine => Enzyme N6-(dihydrolipoyl)lysine + Propanoyl-CoA. Propanoyl-CoA + Enzyme N6-(dihydrolipoyl)lysine <=> CoA + Enzyme N6-(S-propyldihydrolipoyl)lysine (R10998, EC 2.3.1.168). Catalysed by 2-oxoisovalerate dehydrogenase E2 component (dihydrolipoyl transacylase): HYG77_05730.
- Enzyme N6-(dihydrolipoyl)lysine => Enzyme N6-(lipoyl)lysine. Enzyme N6-(dihydrolipoyl)lysine + NAD+ <=> Enzyme N6-(lipoyl)lysine + NADH + H+ (R07618, EC 1.8.1.4). Catalysed by dihydrolipoyl dehydrogenase: lpdA (HYG77_08400), lpdA (HYG77_17245).
- Propenoyl-CoA => Propanoyl-CoA. Propanoyl-CoA + NADP+ <=> Propenoyl-CoA + NADPH + H+ (R00919, EC 1.3.1.-). Catalysed by acrylyl-CoA reductase (NADPH): HYG77_18510.
- beta-Alanine <=> 3-Oxopropanoate. beta-Alanine + 2-Oxoglutarate <=> 3-Oxopropanoate + L-Glutamate (R00908, EC 2.6.1.19). Catalysed by 4-aminobutyrate aminotransferase / (S)-3-amino-2-methylpropionate transaminase / 5-aminovalerate transaminase: gabT (HYG77_23385).
- Acetyl-CoA => Malonyl-CoA. ATP + Acetyl-CoA + HCO3- <=> ADP + Orthophosphate + Malonyl-CoA (R00742, EC 6.4.1.2). Catalysed by acetyl-CoA carboxylase biotin carboxyl carrier protein: HYG77_00560.
- (S)-Methylmalonate semialdehyde => Propanoyl-CoA. (S)-Methylmalonate semialdehyde + CoA + NAD+ <=> Propanoyl-CoA + CO2 + NADH + H+ (R00935, EC 1.2.1.27). Catalysed by malonate-semialdehyde dehydrogenase (acetylating) / methylmalonate-semialdehyde dehydrogenase: HYG77_05620, HYG77_15145.
- Succinate <=> Succinyl-CoA. ATP + Succinate + CoA <=> ADP + Orthophosphate + Succinyl-CoA (R00405, EC 6.2.1.5). Catalysed by succinyl-CoA synthetase alpha subunit: sucD (HYG77_23160); succinyl-CoA synthetase beta subunit: sucC (HYG77_23155).

This pathway is Propanoate metabolism - Rhodococcus sp. ZPP.
KEGG pathway rhzp00640
Class: Metabolism > Carbohydrate metabolism
